SRR9274744.asm1 (Gibbons-Lab/2021_microbiome_course_data): Carbohydrate Metabolism
Organism: an organism or community that the file does not name
7 reactions and 5 genes.
The model file names no subsystems; reactions are grouped by the subsystem or pathway that their identifiers have in BiGG, VMH, KEGG or MetaCyc, so a group may be only a fragment of its pathway.

1. Acetate CoA ligase AMP-forming (ACOAM)
   Acetate + ATP => Acetyl adenylate + Diphosphate  (cytosol)
   Genes: k141_103_91

2. Acetyl adenylate CoA ligase AMP-forming (AACLAM)
   Acetyl adenylate + CoA <=> Acetyl-CoA + AMP  (cytosol)
   Genes: k141_103_91

3. Alpha-D-Glucose 1-epimerase (GLCE)
   D-Glucose <=> Beta-D-Glucose  (cytosol)
   Genes: k141_14_17

4. ATP D-glucose 6-phosphotransferase (GLCBPP)
   ATP + Beta-D-Glucose => ADP + Beta D glucose 6 phosphate + H+  (cytosol)
   Genes: k141_8_36

5. Aldose 1-epimerase (GalMr), EC 5.1.3.3
   Alpha D-glucose <=> D-Glucose  (cytosol)
   Genes: k141_86_72

6. Hexokinase (D-glucose:ATP) (HEX1_1)
   ATP + D-Glucose => ADP + D-Glucose 6-phosphate + H+  (cytosol)
   Genes: k141_8_36

7. NAD synthase (nh3) (NADS1_1)
   ATP + Deamino-NAD+ + Ammonium => AMP + NAD+ + Diphosphate + H+  (cytosol)
   Genes: k141_86_125

Genes: k141_103_91, k141_8_36, k141_14_17, k141_86_72, k141_86_125